EhellemATCC50504 (maureencarey/paradigm): genome-scale metabolic model of an organism or community that the file does not name
File gf_no_ortho_EhellemATCC50504.xml in the GitHub repository maureencarey/paradigm.

The model has 894 reactions, 892 metabolites and 256 genes. Metabolites by compartment: cytoplasm 736, extracellular 156.
The model file names no subsystems; reactions are grouped by the subsystem or pathway that their identifiers have in BiGG, VMH, KEGG or MetaCyc, so a group may be only a fragment of its pathway.

Subsystems (reactions, genes):
- Exchange and demand reactions: 154, 0
- Glycerolipid metabolism: 57, 6
- Transport, extracellular: 54, 12
- Nucleotide Salvage Pathway: 48, 21
- Transport, Inner Membrane: 45, 9
- Cofactor and Prosthetic Group Biosynthesis: 39, 37
- Transport: 39, 11
- Glycerophospholipid metabolism: 29, 16
- Glycolysis / Gluconeogenesis: 23, 20
- tRNA charging: 21, 23
- Alternate Carbon Metabolism: 20, 16
- Cell Envelope Biosynthesis: 19, 8
- Lipopolysaccharide Biosynthesis / Recycling: 17, 8
- Fatty Acid Metabolism: 16, 3
- Reactions with no subsystem: 15, 2
- Fatty Acid Degradation: 13, 2
- Pentose phosphate pathway: 12, 9
- Phospholipid Biosynthesis: 12, 13
- Lipids: 12, 3
- Valine, leucine and isoleucine degradation: 11, 4
- Membrane Lipid Metabolism: 10, 1
- Glycine and Serine Metabolism: 8, 4
- Oxidative Phosphorylation: 8, 9
- Folate biosynthesis: 8, 3
- Fatty acid activation: 7, 2
- Purine metabolism: 7, 4
- Pyruvate metabolism: 6, 4
- Inorganic Ion Transport and Metabolism: 6, 6
- Folate Metabolism: 5, 6
- Cysteine Metabolism: 5, 6
- Purine and Pyrimidine Biosynthesis: 5, 6
- Nucleotides: 5, 6
- Energy Metabolism: 5, 2
- Fructose and mannose metabolism: 5, 5
- Peptide metabolism: 5, 0
- Glutamate metabolism: 4, 2
- Sterol Biosynthesis: 4, 4
- Threonine and Lysine Metabolism: 4, 2
- Valine, leucine, and isoleucine metabolism: 4, 1
- Inositol phosphate metabolism: 4, 8
- Methylglyoxal Metabolism: 3, 2
- Lipid & Cell Wall Metabolism: 3, 2
- Glutathione metabolism: 3, 1
- Fatty acid biosynthesis: 3, 2
- NAD Metabolism: 3, 2
- Glycine, serine and threonine metabolism: 3, 3
- Selenoamino acid metabolism: 3, 1
- Phosphoglycerolipid metabolism: 3, 0
- Retinol metabolism: 3, 1
- Glycolysis / Gluconeogenesis;Carbon fixation: 3, 2
- Glycoprotein Metabolism: 3, 2
- Biomass and maintenance functions: 2, 9
- Aminosugars metabolism: 2, 2
- Nucleotide Metabolism: 2, 3
- ATP-driven transport: 2, 1
- Alanine and Aspartate Metabolism: 2, 1
- Pentose and glucuronate interconversions: 2, 2
- Cholesterol metabolism: 2, 2
- Nucleotides and nucleic acids: 2, 1
- Phospholipid Metabolism: 2, 2
- Sphingolipid metabolism: 2, 3
- Quinone Biosynthesis: 2, 2
- One carbon pool by folate: 2, 1
- Arginine and proline metabolism: 2, 2
- Anaplerotic Reactions: 2, 1
- Starch and sucrose metabolism: 2, 3
- Porphyrin and chlorophyll metabolism: 2, 3
- Amino acids and related molecules: 2, 0
- Murein Recycling: 2, 1
- Carbon fixation: 2, 2
- Glyoxylate Metabolism: 2, 0
- Valine, leucine and isoleucine biosynthesis: 2, 0
- Teichoic acid biosynthesis: 1, 2
- Gluconeogenesis: 1, 1
- Benzoate degradation: 1, 1
- ROS Detoxification: 1, 1
- Cofactor and Prosthetic Group Metabolism: 1, 1
- Riboflavin metabolism: 1, 1
- Xylose Metabolism: 1, 1
- Amino sugar and nucleotide sugar metabolism: 1, 1
- Carbohydrates and related molecules: 1, 1
- Phosphate and sulfur: 1, 1
- Complex Alcohol Metabolism: 1, 1
- Methionine Metabolism: 1, 1
- Other Amino Acid Metabolism: 1, 1
- Tetrahydrobiopterin: 1, 1
- Nitrite metabolism: 1, 1
- Lipid Metabolism: 1, 1
- Translation: 1, 1
- Central Metabolism: 1, 1
- Aromatic Compound degradation: 1, 1
- N-Glycan biosynthesis: 1, 1
- Alternate Carbon, Butanediol Metabolism: 1, 3
- Tyrosine, Tryptophan, and Phenylalanine Metabolism: 1, 1
- Citrate cycle (TCA cycle): 1, 2
- Vitamins and Cofactor Biosynthesis: 1, 3
- TETRAHYDROBIOPTERIN METABOLISM: 1, 2
- Aromatic Acid Breakdown: 1, 1
- Urea cycle/amino group metabolism: 1, 1
- Butanoate metabolism: 1, 1
- Redox Metabolism: 1, 0
- Glycolysis/Gluconeogensis/Butanoate metabolism: 1, 0
- Pyruvate metabolism;Glyoxylate metabolism: 1, 0
- Biosynthesis of steroids: 1, 1
- Pentose phosphate pathway;Carbon fixation: 1, 1
- Transport, ABC system: 1, 1
- Glycolysis / Gluconeogenesis;Alanine and aspartate metabolism: 1, 2
- Phenylalanine, tyrosine and tryptophan biosynthesis: 1, 1
- Starch metabolism: 1, 2
- Lysine metabolism: 1, 1
- Intracellular demand: 1, 0
- Nitrogen metabolism: 1, 0
- Fatty acid elongation: 1, 0
- Alternate Carbon and Nitrogen source, Dipeptide Metabolism: 1, 0
- Amino acid metabolism: Alanine, Aspartate and Glutamate metabolism: 1, 0
- Citric Acid Cycle: 1, 0
- Alanine, aspartate and glutamate metabolism: 1, 0
- Transport, mitochondria: 1, 0
- Amino Acid Metabolism: 1, 0
- Glycine, serine and threonine metabolism;Lysine biosynthesis: 1, 0

Biomass reaction generic_biomass: 0.1364 L-Alanine + 0.1349 L-Arginine + 0.6245 L-Asparagine + 0.2994 L-Aspartate + 60.01 ATP + 0.0674 L-Cysteine + 0.1353 L-Glutamine + 0.3505 L-Glutamate + 0.1827 Glycine + 0.1063 L-Histidine + 0.3566 L-Isoleucine + 0.3405 L-Leucine + 0.5124 L-Lysine + 0.1019 L-Methionine + 0.1823 L-Phenylalanine + 0.1085 L-Proline + 0.3055 L-Serine + 0.2045 L-Threonine + 0.02095 L-Tryptophan + 0.1379 L-Tyrosine + 0.203 L-Valine => 59.81 ADP + biomass + 59.81 H+ + 59.806 Phosphate

Biomass reaction protein aggregate reaction for biomass: 0.1364 L-Alanyl-tRNA(Ala) + 0.1349 L-Arginyl-tRNA(Arg) + 0.6245 L-Asparaginyl-tRNA(Asn) + 0.2994 L-Aspartyl-tRNA(Asp) + 0.0674 L-Cysteinyl-tRNA(Cys) + 0.1 N Formylmethionyl tRNA + 0.1353 L-Glutaminyl-tRNA(Gln) + 0.3505 L-Glutamyl-tRNA(Glu) + 0.1827 Glycyl-tRNA(Gly) + 0.1063 L-Histidyl-tRNA(His) + 0.3566 L-Isoleucyl-tRNA(Ile) + 0.3405 L-Leucyl-tRNA(Leu) + 0.5124 L-Lysine-tRNA (Lys) + 0.1019 L-Methionyl-tRNA (Met) + 0.1823 L-Phenylalanyl-tRNA(Phe) + 0.1085 L-Prolyl-tRNA(Pro) + 0.3055 L-Seryl-tRNA(Ser) + 0.2045 L-Threonyl-tRNA(Thr) + 0.02095 L-Tryptophanyl-tRNA(Trp) + 0.1379 L-Tyrosyl-tRNA(Tyr) + 0.203 L-Valyl-tRNA(Val) => protein